# Other glycan degradation - Bifidobacterium animalis subsp. lactis ATCC 27673
KEGG pathway banl00511
Organism: Bifidobacterium animalis subsp. lactis ATCC 27673 (Prokaryotes > Bacteria > Actinomycetota > Bifidobacterium)
Projected from a reference pathway through KEGG orthologs, so not all of it need apply to this organism.
Class: Metabolism > Glycan biosynthesis and metabolism

Genes:
BLAC_01355: beta-galactosidase [K01190; EC 3.2.1.23]
BLAC_00800: mannosidase [K01192; EC 3.2.1.25]
BLAC_07190: glucan endo-1,6-beta-glucosidase [K01201; EC 3.2.1.45]
